DS_GAPFILLED (AmDeep/Metabolic-Modelling-Project): Transport, Outer Membrane Porin
Organism: an organism or community that the file does not name
75 reactions.
The model file names no subsystems; reactions are grouped by the subsystem or pathway that their identifiers have in BiGG, VMH, KEGG or MetaCyc, so a group may be only a fragment of its pathway.

reaction | equation | compartment | EC | gene rule | PMID
rxn05206_c0: Potassium uptake | K+ [extracellular space] <-> K+ [cytosol] | several | 1.A.1.-.- | - | -
rxn05218_d0: Glycine transporter | Glycine [d0] <-> Glycine [cytosol] | several | - | - | -
rxn05218_m0: Glycine transporter | Glycine [m0] <-> Glycine [cytosol] | several | - | - | -
rxn05218_x0: Glycine transporter | Glycine [compartment x0] <-> Glycine [cytosol] | several | - | - | -
rxn05220_d0: Asparagine uptake | L-Asparagine [d0] <-> L-Asparagine [cytosol] | several | - | - | -
rxn05220_m0: Asparagine uptake | L-Asparagine [m0] <-> L-Asparagine [cytosol] | several | - | - | -
rxn05220_x0: Asparagine uptake | L-Asparagine [compartment x0] <-> L-Asparagine [cytosol] | several | - | - | -
rxn05222_d0: tryptophan uptake | L-Tryptophan [d0] <-> L-Tryptophan [cytosol] | several | - | - | -
rxn05222_m0: tryptophan uptake | L-Tryptophan [m0] <-> L-Tryptophan [cytosol] | several | - | - | -
rxn05222_x0: tryptophan uptake | L-Tryptophan [compartment x0] <-> L-Tryptophan [cytosol] | several | - | - | -
rxn05245_d0: Branched chain amino acid:H+ symporter (Valine) | L-Valine [d0] <-> L-Valine [cytosol] | several | - | - | -
rxn05245_m0: Branched chain amino acid:H+ symporter (Valine) | L-Valine [m0] <-> L-Valine [cytosol] | several | - | - | -
rxn05245_x0: Branched chain amino acid:H+ symporter (Valine) | L-Valine [compartment x0] <-> L-Valine [cytosol] | several | - | - | -
rxn08155_d0: L-arginine transport via diffusion (extracellular to periplasm) | L-Arginine [cytosol] <-> L-Arginine [d0] | several | - | - | -
rxn08155_m0: L-arginine transport via diffusion (extracellular to periplasm) | L-Arginine [cytosol] <-> L-Arginine [m0] | several | - | - | -
rxn08155_x0: L-arginine transport via diffusion (extracellular to periplasm) | L-Arginine [cytosol] <-> L-Arginine [compartment x0] | several | - | - | -
rxn08236_d0: CMP transport via diffusion (extracellular to periplasm) | CMP [cytosol] <-> CMP [d0] | several | - | - | -
rxn08236_m0: CMP transport via diffusion (extracellular to periplasm) | CMP [cytosol] <-> CMP [m0] | several | - | - | -
rxn08236_v0: CMP transport via diffusion (extracellular to periplasm) | CMP [cytosol] <-> CMP [v0] | several | - | - | -
rxn08680_d0: GTP transport via diffusion (extracellular to periplasm) | GTP [cytosol] <-> GTP [d0] | several | - | - | -
rxn08680_m0: GTP transport via diffusion (extracellular to periplasm) | GTP [cytosol] <-> GTP [m0] | several | - | - | -
rxn08680_v0: GTP transport via diffusion (extracellular to periplasm) | GTP [cytosol] <-> GTP [v0] | several | - | - | -
rxn08721_d0: L-histidine transport via diffusion (extracellular to periplasm) | L-Histidine [cytosol] <-> L-Histidine [d0] | several | - | - | -
rxn08721_m0: L-histidine transport via diffusion (extracellular to periplasm) | L-Histidine [cytosol] <-> L-Histidine [m0] | several | - | - | -
rxn08721_x0: L-histidine transport via diffusion (extracellular to periplasm) | L-Histidine [cytosol] <-> L-Histidine [compartment x0] | several | - | - | -
rxn08730_c0: proton transport via diffusion (extracellular to periplasm) | H+ [cytosol] <-> H+ [extracellular space] | several | - | - | -
rxn08730_d0: proton transport via diffusion (extracellular to periplasm) | H+ [cytosol] <-> H+ [d0] | several | - | - | -
rxn08730_m0: proton transport via diffusion (extracellular to periplasm) | H+ [cytosol] <-> H+ [m0] | several | - | - | -
rxn08730_v0: proton transport via diffusion (extracellular to periplasm) | H+ [cytosol] <-> H+ [v0] | several | - | - | -
rxn08749_d0: IMP transport via diffusion (extracellular to periplasm) | IMP [cytosol] <-> IMP [d0] | several | - | - | -
rxn08786_d0: L-leucine transport via diffusion (extracellular to periplasm) | L-Leucine [cytosol] <-> L-Leucine [d0] | several | - | - | -
rxn08786_m0: L-leucine transport via diffusion (extracellular to periplasm) | L-Leucine [cytosol] <-> L-Leucine [m0] | several | - | - | -
rxn08786_x0: L-leucine transport via diffusion (extracellular to periplasm) | L-Leucine [cytosol] <-> L-Leucine [compartment x0] | several | - | - | -
rxn08856_d0: L-lysine transport via diffusion (extracellular to periplasm) | L-Lysine [cytosol] <-> L-Lysine [d0] | several | - | - | -
rxn08856_m0: L-lysine transport via diffusion (extracellular to periplasm) | L-Lysine [cytosol] <-> L-Lysine [m0] | several | - | - | -
rxn08856_x0: L-lysine transport via diffusion (extracellular to periplasm) | L-Lysine [cytosol] <-> L-Lysine [compartment x0] | several | - | - | -
rxn08920_d0: L-methionine transport via diffusion (extracellular to periplasm) | L-Methionine [cytosol] <-> L-Methionine [d0] | several | - | - | -
rxn08920_m0: L-methionine transport via diffusion (extracellular to periplasm) | L-Methionine [cytosol] <-> L-Methionine [m0] | several | - | - | -
rxn08920_x0: L-methionine transport via diffusion (extracellular to periplasm) | L-Methionine [cytosol] <-> L-Methionine [compartment x0] | several | - | - | -
rxn09005_c0: nitrate transport via diffusion (extracellular to periplasm) | Nitrate [cytosol] <-> Nitrate [extracellular space] | several | - | - | -
rxn09005_d0: nitrate transport via diffusion (extracellular to periplasm) | Nitrate [cytosol] <-> Nitrate [d0] | several | - | - | -
rxn09005_m0: nitrate transport via diffusion (extracellular to periplasm) | Nitrate [cytosol] <-> Nitrate [m0] | several | - | - | -
rxn09050_m0: Orotate transport via diffusion (extracellular to periplasm) | Orotate [cytosol] <-> Orotate [m0] | several | - | - | -
rxn09118_d0: L-phenylalanine transport via diffusion (extracellular to periplasm) | L-Phenylalanine [cytosol] <-> L-Phenylalanine [d0] | several | - | - | -
rxn09118_m0: L-phenylalanine transport via diffusion (extracellular to periplasm) | L-Phenylalanine [cytosol] <-> L-Phenylalanine [m0] | several | - | - | -
rxn09118_x0: L-phenylalanine transport via diffusion (extracellular to periplasm) | L-Phenylalanine [cytosol] <-> L-Phenylalanine [compartment x0] | several | - | - | -
rxn09248_d0: L-serine transport via diffusion (extracellular to periplasm) | L-Serine [cytosol] <-> L-Serine [d0] | several | - | - | -
rxn09248_m0: L-serine transport via diffusion (extracellular to periplasm) | L-Serine [cytosol] <-> L-Serine [m0] | several | - | - | -
rxn09248_x0: L-serine transport via diffusion (extracellular to periplasm) | L-Serine [cytosol] <-> L-Serine [compartment x0] | several | - | - | -
rxn09275_c0: sucrose transport transport via diffusion (extracellular to periplasm) | Sucrose [cytosol] <-> Sucrose [extracellular space] | several | - | - | -
rxn09275_d0: sucrose transport transport via diffusion (extracellular to periplasm) | Sucrose [cytosol] <-> Sucrose [d0] | several | - | - | -
rxn09275_v0: sucrose transport transport via diffusion (extracellular to periplasm) | Sucrose [cytosol] <-> Sucrose [v0] | several | - | - | -
rxn09300_d0: Thiamine transport via diffusion (extracellular to periplasm) | Thiamin [cytosol] <-> Thiamin [d0] | several | - | - | -
rxn09307_d0: L-threonine transport via diffusion (extracellular to periplasm) | L-Threonine [cytosol] <-> L-Threonine [d0] | several | - | - | -
rxn09307_m0: L-threonine transport via diffusion (extracellular to periplasm) | L-Threonine [cytosol] <-> L-Threonine [m0] | several | - | - | -
rxn09307_x0: L-threonine transport via diffusion (extracellular to periplasm) | L-Threonine [cytosol] <-> L-Threonine [compartment x0] | several | - | - | -
rxn09339_d0: L-tyrosine transport via diffusion (extracellular to periplasm) | L-Tyrosine [cytosol] <-> L-Tyrosine [d0] | several | - | - | -
rxn09339_m0: L-tyrosine transport via diffusion (extracellular to periplasm) | L-Tyrosine [cytosol] <-> L-Tyrosine [m0] | several | - | - | -
rxn09339_x0: L-tyrosine transport via diffusion (extracellular to periplasm) | L-Tyrosine [cytosol] <-> L-Tyrosine [compartment x0] | several | - | - | -
rxn09366_d0: uracil transport via diffusion (extracellular to periplasm) | Uracil [cytosol] <-> Uracil [d0] | several | - | - | -
rxn10952_d0: EX_succ_e | Succinate [d0] <-> Succinate [cytosol] | several | - | - | -
rxn10952_m0: EX_succ_e | Succinate [m0] <-> Succinate [cytosol] | several | - | - | -
rxn10952_x0: EX_succ_e | Succinate [compartment x0] <-> Succinate [cytosol] | several | - | - | -
rxn11013_d0: EX_fum_e | Fumarate [d0] <-> Fumarate [cytosol] | several | - | - | -
rxn11013_m0: EX_fum_e | Fumarate [m0] <-> Fumarate [cytosol] | several | - | - | -
rxn11013_x0: EX_fum_e | Fumarate [compartment x0] <-> Fumarate [cytosol] | several | - | - | -
rxn12426_d0: transport of glycolate [cytosol-extraorganism](passive) | Glycolate [cytosol] <-> Glycolate [d0] | several | - | - | -
rxn12426_m0: transport of glycolate [cytosol-extraorganism](passive) | Glycolate [cytosol] <-> Glycolate [m0] | several | - | - | -
rxn12426_x0: transport of glycolate [cytosol-extraorganism](passive) | Glycolate [cytosol] <-> Glycolate [compartment x0] | several | - | - | -
rxn29086_d0: EX_gln_L_e | L-Glutamine [cytosol] <-> L-Glutamine [d0] | several | - | - | -
rxn29086_m0: EX_gln_L_e | L-Glutamine [cytosol] <-> L-Glutamine [m0] | several | - | - | -
rxn29086_x0: EX_gln_L_e | L-Glutamine [cytosol] <-> L-Glutamine [compartment x0] | several | - | - | -
rxn32435_d0: D-glycerate transport via diffusion | Glycerate [cytosol] <-> Glycerate [d0] | several | - | - | -
rxn32435_m0: D-glycerate transport via diffusion | Glycerate [cytosol] <-> Glycerate [m0] | several | - | - | -
rxn32435_x0: D-glycerate transport via diffusion | Glycerate [cytosol] <-> Glycerate [compartment x0] | several | - | - | -